One subsystem of AGORA2 Streptococcus oralis SK610, a genome-scale metabolic model of Streptococcus oralis SK610, version 2.01: 17 reactions and 19 genes.

- beta-D-glucose 6-phosphate + NADP+ <=> 6-phospho-D-glucono-1,5-lactone + H+ + NADPH in the cytosol. beta-D-Glucose-6-phosphateNADP+ 1-oxoreductase (EC 1.1.1.49), encoded by 1095741.3.592_46.peg. MetaNetX MNXR2456.
- 6-phospho-D-glucono-1,5-lactone + H2O => 6-Phospho-D-gluconate + H+ in the cytosol. 6-Phosphogluconolactonase (EC 3.1.1.31), encoded by 1095741.3.1047_32.peg. Rhea 12559; KEGG R02035; MetaNetX MNXR102539.
- 6-Phospho-D-gluconate + NADP+ => CO2 + NADPH + D-ribulose 5-phosphate(2-) in the cytosol. Phosphogluconate Dehydrogenase (EC 1.1.1.351, 1.1.1.44), encoded by 1095741.3.1436_18.peg. Rhea 10119; KEGG R01528; MetaNetX MNXR100389.
- D-ribulose 5-phosphate(2-) <=> D-xylulose 5-phosphate(2-) in the cytosol. Ribulose 5-Phosphate 3-Epimerase (EC 5.1.3.1), encoded by WP_000085001.1 or HMPREF1115_RS08320. KEGG R01529; MetaNetX MNXR104083.
- alpha-D-Ribose 5-phosphate + D-xylulose 5-phosphate(2-) <=> Glyceraldehyde 3-phosphate + Sedoheptulose 7-phosphate in the cytosol. Transketolase (EC 2.2.1.1), encoded by 1095741.3.1350_42.peg. MetaNetX MNXR104868.
- 2-deoxy-D-ribose 5-phosphate(2-) <=> Acetaldehyde + Glyceraldehyde 3-phosphate in the cytosol. 2-Deoxy-D-ribose-5-phosphate acetaldehyde-lyase (EC 4.1.2.4), encoded by HMPREF1115_RS05665. MetaNetX MNXR50871.
- D-Erythrose 4-phosphate + D-xylulose 5-phosphate(2-) <=> D-Fructose 6-phosphate + Glyceraldehyde 3-phosphate in the cytosol. Transketolase (EC 2.2.1.1), encoded by 1095741.3.1350_42.peg. KEGG R01830; MetaNetX MNXR104869.
- ATP + Sedoheptulose 7-phosphate => ADP + H+ + Sedoheptulose 1,7-bisphosphate in the cytosol. ATPSedoheptulose 7-phosphate 1-phosphotransferase (EC 2.7.1.11), encoded by HMPREF1115_RS07635. MetaNetX MNXR4174.
- Sedoheptulose 1,7-bisphosphate <=> Dihydroxyacetone phosphate + D-Erythrose 4-phosphate in the cytosol. Sedoheptulose 1,7-bisphosphate D-glyceraldehyde-3-phosphate-lyase (EC 4.1.2.13), encoded by HMPREF1115_RS08650. MetaNetX MNXR2186.
- alpha-D-Ribose 5-phosphate <=> D-ribulose 5-phosphate(2-) in the cytosol. Ribose-5-Phosphate Isomerase (EC 5.3.1.6), encoded by 1095741.3.1115_39.peg. MetaNetX MNXR104084.
- D-Glucose 6-phosphate + NADP+ => 6-phospho-D-glucono-1,5-lactone + H+ + NADPH in the cytosol. glucose 6-phosphate dehydrogenase, encoded by 1095741.3.592_46.peg.
- Sedoheptulose + ATP <=> Sedoheptulose 1-phosphate + ADP + H+ in the cytosol. ATP:Sedoheptulose 1-Phosphotransferase (EC 2.7.1.3), encoded by HMPREF1115_RS05685. KEGG R03819.
- alpha-D-Ribose 1-phosphate <=> alpha-D-Ribose 5-phosphate in the cytosol. Phosphopentomutase (EC 5.4.2.-, 5.4.2.2, 5.4.2.7), encoded by WP_000033095.1 or HMPREF1115_RS07830. MetaNetX MNXR103115.
- ATP + alpha-D-Ribose 5-phosphate <=> AMP + H+ + 5-Phospho-alpha-D-ribose 1-diphosphate in the cytosol. Phosphoribosylpyrophosphate Synthetase (EC 2.7.6.1), encoded by WP_000010174.1 or HMPREF1115_RS06495 or HMPREF1115_RS05110. MetaNetX MNXR103215.
- ATP + D-ribulose => ADP + H+ + D-ribulose 5-phosphate(2-) in the cytosol. D-Ribulokinase (EC 2.7.1.47), encoded by HMPREF1115_RS10615 or WP_025171022.1.
- NAD+ + xylitol <=> H+ + NADH + D-xylulose in the cytosol. Xylitol Dehydrogenase (D-Xyulose-Forming) (EC 1.1.1.9), encoded by HMPREF1115_RS07380. MetaNetX MNXR84426.
- 2-Deoxy-D-ribose 1-phosphate <=> 2-deoxy-D-ribose 5-phosphate(2-) in the cytosol. 2-Deoxy-D-Ribose 1-Phosphate 1, 5-Phosphomutase Ec:5.4.2.7, encoded by WP_000033095.1 or HMPREF1115_RS07830. MetaNetX MNXR4396.

Genes: HMPREF1115_RS05665, HMPREF1115_RS08650, 1095741.3.592_46.peg, 1095741.3.1436_18.peg, HMPREF1115_RS05685, HMPREF1115_RS07635, 1095741.3.1047_32.peg, WP_000033095.1, HMPREF1115_RS07830, WP_000010174.1, HMPREF1115_RS06495, HMPREF1115_RS05110, HMPREF1115_RS10615, WP_025171022.1, WP_000085001.1, HMPREF1115_RS08320, 1095741.3.1115_39.peg, 1095741.3.1350_42.peg, HMPREF1115_RS07380

Subsystem: Pentose phosphate pathway